Alternate Carbon and Nitrogen source, Nucleotide Metabolism in an organism or community that the file does not name
Subsystem of SRR9220387.asm1 (Gibbons-Lab/2021_microbiome_course_data), a genome-scale metabolic model of an organism or community that the file does not name. It holds 4 reactions and 2 genes.
The model file names no subsystems; reactions are grouped by the subsystem or pathway that their identifiers have in BiGG, VMH, KEGG or MetaCyc, so a group may be only a fragment of its pathway.

1. Beta ureidopropionase (BUP)
   3-Ureidoisobutyrate + H2O + 2 H+ => L-3-Amino-isobutanoate + CO2 + Ammonium  (cytosol)

2. Urate oxidase (URO_c), EC 1.7.3.3
   H2O + O2 + Urate => 5-Hydroxyisourate + Hydrogen peroxide + H+  (cytosol)
   Genes: k141_75_27

3. Hydroxyisourate hydrolase (HIUH_c), EC 3.5.2.17
   5-Hydroxyisourate + H2O <=> 5-Hydroxy-2-oxo-4-ureido-2,5-dihydro-1H-imidazole-5-carboxylate  (cytosol)
   Genes: k141_36_62

4. 5-Hydroxy-2-oxo-4-ureido-2,5-dihydro-1H-imidazole-5-carboxylate decarboxylase, spontaneous (5HPUDICDC_c)
   5-Hydroxy-2-oxo-4-ureido-2,5-dihydro-1H-imidazole-5-carboxylate + H+ => Allantoin + CO2  (cytosol)